AGORA2 Escherichia coli O104 H4 str GOS2, a genome-scale metabolic model of Escherichia coli O104 H4 str GOS2: subsystems with one or two reactions

1. (3S)-3-Hydroxyacyl-CoA:NAD+ oxidoreductase
   (Hydroxymethylphenyl)succinyl-CoA + NAD+ ⇌ Benzoylsuccinyl-CoA + H+ + NADH  (cytosol)
   Genes: IQC_RS0100495 or IQC_RS0101675
2. 4-Carboxymethyl-4-methylbut-2-en-1,4-olide methylmutase
   4-Methylmuconolactone ⇌ 3-Methylmuconolactone  (cytosol)
   Genes: WP_001295318.1
Subsystem: Toluene degradation

1. 3-Hydroxypropionyl-CoA hydro-lyase
   3-hydroxypropanoyl-CoA(4-) ⇌ H2O + acryloyl-CoA(4-)  (cytosol)
   Genes: (IQC_RS0100495 or IQC_RS0101675) or (IQC_RS0118015 or WP_001069467.1)
Subsystem: Carbon fixation pathways in prokaryotes

1. 2-Aminobut-2-enoate aminohydrolase (spontaneous)
   2-Aminobut-2-enoate + H2O ⇌ 2-Oxobutanoate + Ammonium  (cytosol)
   Genes: IQC_RS0114015
Subsystem: Glycine, serine and threonine metabolism

1. Acyl-CoA:1-O-alk-1-enyl-glycero-3-phosphocholine 2-O-acyltransferase
   Acyl coenzyme A + 1-Alkenylglycerophosphocholine ⇌ Choline plasmalogen + CoA + H+  (cytosol)
   Genes: WP_001213855.1
Subsystem: Ether lipid metabolism

1. biuret amidohydrolase
   Biuret + H2O ⇌ Allophanate + Ammonium  (cytosol)
   Genes: IQC_RS0119940 or WP_000114984.1
2. Biuret amidohydrolase
   Biuret + H2O + H+ ⇌ CO2 + Ammonium + Urea  (cytosol)
   Genes: IQC_RS0119940 or WP_000114984.1
Subsystem: Atrazine degradation

1. Benzamide diffusion extracellular to periplasm
   Benzamide [extracellular space] ⇌ Benzamide [periplasm]
Subsystem: Transport, extracellular

1. (3S)-citryl-CoA oxaloacetate-lyase (acetyl-CoA-forming)
   (3S)-Citryl-CoA ⇌ Acetyl-CoA + H+ + Oxaloacetate  (cytosol)
   Genes: IQC_RS0119250 or WP_000478702.1
Subsystem: C5-branched dibasic acid metabolism

1. Cytochrome c peroxidase, EC 1.11.1.5
   2 Ferrocytochrome C + Hydrogen peroxide + 2 H+ → 2 Ferricytochrome c + 2 H2O  (cytosol)
   Genes: WP_000784821.1
2. Inorganic Diphosphatase, EC 3.6.1.1
   H2O + Diphosphate → H+ + 2 phosphate  (cytosol)
   Genes: IQC_RS0121415 or WP_000055072.1
Subsystem: Oxidative phosphorylation

1. isochorismatase, EC 3.3.2.1
   H2O + Isochorismate → 2,3-Dihydro-2,3-dihydroxybenzoate + Pyruvate  (cytosol)
   Genes: IQC_RS0113055 or WP_001007142.1
2. 2,3-dihydro-2,3-dihydroxybenzoate dehydrogenase, EC 1.3.1.28
   2,3-Dihydro-2,3-dihydroxybenzoate + NAD+ ⇌ 2,3-Dihydroxybenzoate + H+ + NADH  (cytosol)
   Genes: IQC_RS0113060
Subsystem: Biosynthesis of siderophore group nonribosomal peptides

1. CDP-4-dehydro-3,6-dideoxy-D-glucose:NAD+ 3-oxydoreductase
   CDP-4-dehydro-3-6-dideoxy-D-glucose + H2O + NAD+ ⇌ CDP-4-dehydro-6-deoxy-D-glucose + H+ + NADH  (cytosol)
   Genes: WP_000667068.1
2. CDP-4-dehydro-3,6-dideoxy-D-glucose:NADP+ 3-oxydoreductase
   CDP-4-dehydro-3-6-dideoxy-D-glucose + H2O + NADP+ ⇌ CDP-4-dehydro-6-deoxy-D-glucose + H+ + NADPH  (cytosol)
   Genes: WP_000667068.1
Subsystem: Polyketide sugar unit biosynthesis

1. 2,3-Dimethylmalate pyruvate-lyase
   2,3-Dimethylmalate ⇌ Propionate + Pyruvate  (cytosol)
   Genes: WP_000639996.1
2. Methylitaconate delta2-delta3-isomerase
   Methylitaconate ⇌ 2,3-Dimethylmaleate  (cytosol)
   Genes: WP_000151588.1
Subsystem: Nicotine degradation

1. NADH:trimethylamine-N-oxide oxidoreductase, irreversible
   FAD + H2O + trimethylamine → FADH2 + H+ + Trimethylamine N-oxide  (cytosol)
   Genes: IQC_RS0112015 or IQC_RS0114240
2. NADH:trimethylamine-N-oxide oxidorductase, irreversible
   2 H+ + NADH + Trimethylamine N-oxide → H2O + NAD+ + trimethylamine  (cytosol)
   Genes: IQC_RS0112015 or IQC_RS0114240
Subsystem: Primary amine metabolism

1. (Gibberellin-9),2-oxoglutarate:oxygen oxidoreductase (3beta-hydroxylating)
   2-Oxoglutarate + Gibberellin A9 + O2 ⇌ CO2 + Gibberellin A4 + Succinate  (cytosol)
   Genes: WP_000004044.1
2. (Gibberellin-20),2-oxoglutarate:oxygen oxidoreductase (3beta-hydroxylating)
   2-Oxoglutarate + Gibberellin 20 + O2 → CO2 + Gibberellin 1 + Succinate  (cytosol)
   Genes: WP_000004044.1
Subsystem: Diterpenoid biosynthesis

1. B-galactosidase (Lactulose)
   H2O + Lactulose → D-Fructose + D-Galactose  (cytosol)
   Genes: 1038927.5.1770_12.peg or 1038927.5.987_12.peg
Subsystem: Heparan sulfate degradation

1. glutamyl-tRNA reductase, EC 1.2.1.70
   L-Glutamyl-tRNA(Glu) + H+ + NADPH → L-Glutamate 1-semialdehyde + NADP+ + tRNA (Glu)  (cytosol)
   Genes: WP_000173200.1 or IQC_RS0119715
2. Glutamyl-tRNA synthetase, EC 6.1.1.17
   ATP + L-glutamate + tRNA (Glu) → AMP + L-Glutamyl-tRNA(Glu) + Diphosphate  (cytosol)
   Genes: IQC_RS0115065
Subsystem: tRNA Charging

1. Beta-Galactosidase, EC 3.2.1.23
   gibberellin A1(1-) + H2O → GA2 + D-Galactose  (cytosol)
   Genes: IQC_RS0104970
Subsystem: Glycosphingolipid metabolism

1. Glutathione Peroxidase, EC 1.11.1.9
   5(S)-HPETE(1-) + 2 Reduced glutathione → 5(S)-HETE + Oxidized glutathione + H2O  (cytosol)
   Genes: WP_001154183.1 or IQC_RS0123110
Subsystem: Arachidonic acid metabolism

1. Propanoyl Coenzyme A C-Acyltransferase cytosolic
   3a,7a-Dihydroxy-5b-24-oxocholestanoyl-CoA + CoA → chenodeoxycholoyl coenzyme a + Propanoyl-CoA  (cytosol)
   Genes: WP_001386606.1 or IQC_RS0104980
2. Alcohol Dehydrogenase Bile Acid Biosynthesis
   NAD+ + 5beta-cholestane-3alpha,7alpha,26-triol ⇌ H+ + NADH + 3alpha,7alpha-dihydroxy-5beta-cholestan-26-al  (cytosol)
   Genes: IQC_RS0125670 or IQC_RS1000000130730 or IQC_RS0121930 or WP_000737352.1 or IQC_RS0113580 or WP_001386983.1 or WP_000061766.1 or IQC_RS0105060 or IQC_RS0101865 or IQC_RS0108040
Subsystem: Bile acid synthesis

1. 3-Sulfoalanine Carboxy-Lyase, EC 4.1.1.15, 4.1.1.29
   L-cysteate(1-) + H+ → CO2 + Taurine  (cytosol)
   Genes: WP_000978647.1 or WP_001295380.1
2. L-arginine:taurine amidinotransferase
   L-arginine + Taurine ⇌ Ornithine + Taurocyamine  (cytosol)
   Genes: IQC_RS0102490 or IQC_RS0103400 or IQC_RS0114795 or IQC_RS0116545 or WP_000130189.1
Subsystem: Taurine and hypotaurine metabolism

1. [Protein]-L-serine epimerase
   Protein serine ⇌ [Protein]-D-serine  (cytosol)
   Genes: IQC_RS0114685 or WP_000201827.1
2. ATP:protein-L-histidine N(pi)-phosphotransferase
   ATP + Protein histidine → ADP + H+ + Protein N-pros-phosphohistidine  (cytosol)
   Genes: IQC_RS0106815 or WP_000095707.1 or IQC_RS0115525
Subsystem: Histone phosphorylation

1. cis-2-Methyl-5-isopropylhexa-2,5-dienal dehydrogenase
   cis-2-Methyl-5-isopropylhexa-2,5-dienal + H2O + NAD+ ⇌ cis-2-Methyl-5-isopropylhexa-2,5-dienoic acid + 2 H+ + NADH  (cytosol)
   Genes: WP_001289162.1 or WP_000799956.1 or IQC_RS0110035
2. trans-2-Methyl-5-isopropylhexa-2,5-dienal dehydrogenase
   H2O + NAD+ + trans-2-Methyl-5-isopropylhexa-2,5-dienal ⇌ 2 H+ + NADH + trans-2-Methyl-5-isopropylhexa-2,5-dienoic acid  (cytosol)
   Genes: IQC_RS0110035 or WP_000799956.1 or WP_001289162.1
Subsystem: Limonene and pinene degradation

1. Spore photoproduct lyase (EC 4.1.99.-)
   2-Methylnaphthalene + Fumarate → Naphthyl-2-methyl-succinic acid  (cytosol)
   Genes: WP_001076997.1
2. Acetyl-CoA:acetoacetyl-CoA transferase, alpha subunit (EC 2.8.3.8), EC 2.8.3.-
   Naphthyl-2-methyl-succinic acid + Succinyl-CoA ⇌ Naphthyl-2-methyl-succinyl-CoA + Succinate  (cytosol)
   Genes: IQC_RS0123030 and IQC_RS0123030
Subsystem: Naphthalene degradation

1. Ornithine racemase
   Ornithine ⇌ D-ornithinium(1+)  (cytosol)
   Genes: IQC_RS0100495 or IQC_RS0101675
Subsystem: D-Arginine and D-ornithine metabolism

1. (Z)-phenylacetaldehyde-oxime hydro-lyase
   (Z)-Phenylacetaldehyde oxime ⇌ Benzyl cyanide + H2O  (cytosol)
   Genes: WP_000197840.1 or IQC_RS0119610 or IQC_RS0100210
Subsystem: Cyanoamino acid metabolism

1. (R)-Pantetheine Amidohydrolase, EC 3.5.1.92
   H2O + pantetheine → cysteaminium + (R)-Pantothenate  (cytosol)
   Genes: IQC_RS0126400 or WP_000368485.1
2. ATP:Pantothenate 4-Phosphotransferase, EC 2.7.1.33
   N-[(R)-pantothenoyl]-L-cysteinate + ATP ⇌ N-((R)-4-Phosphopantothenoyl)-L-cysteine + ADP + H+  (cytosol)
   Genes: IQC_RS0113480
Subsystem: CoA catabolism

1. RE1944, EC 2.3.1.65
   ATP + Lipoate ⇌ lipoyl-AMP(1-) + Diphosphate  (cytosol)
   Genes: IQC_RS0102375 or IQC_RS0102380
Subsystem: Lipoate metabolism

1. Sedoheptulose 1,7-bisphosphate 1-phosphohydrolase
   H2O + Sedoheptulose 1,7-bisphosphate → phosphate + Sedoheptulose 7-phosphate  (cytosol)
   Genes: IQC_RS0111020
Subsystem: Carbon fixation in photosynthetic organisms

1. S-Adenosyl-L-methionine:unsaturated-phospholipid methyltransferase
   S-Adenosyl-L-methionine + Phospholipid olefinic fatty acid ⇌ S-Adenosyl-L-homocysteine + H+ + Phospholipid methylene fatty acid  (cytosol)
   Genes: IQC_RS0100550
Subsystem: Isoquinoline alkaloid biosynthesis

1. Se-Adenosylselenohomocysteine Hydrolase, EC 3.3.1.1
   H2O + Se-Adenosylselenohomocysteine → Adenosine + Selenohomocysteine  (cytosol)
   Genes: WP_001007142.1
2. Selenophosphate Synthase, EC 2.7.9.3
   ATP + H2O + Selenide → AMP + phosphate + Selenophosphate  (cytosol)
   Genes: IQC_RS0126505 or (WP_000371928.1 or WP_001351355.1)
Subsystem: Selenoamino acid metabolism